A KEGG organism pathway
Organism: Ornithinimicrobium pratense (Prokaryotes > Bacteria > Actinomycetota > Ornithinimicrobium) (part 3 of 6)
The steps and any description are KEGG's general ones. This genome's genes are matched to them by orthology.

## Reaction sequence 42 (genes listed for only part of it)
Step 7: 1,4-Dihydroxy-2-naphthoyl-CoA <=> 1,4-Dihydroxy-2-naphthoate. Reaction R07262. No gene is listed for this step.
Step 8: 1,4-Dihydroxy-2-naphthoate + all-trans-Polyprenyl diphosphate <=> Demethylmenaquinol. all-trans-Polyprenyl diphosphate + 1,4-Dihydroxy-2-naphthoate <=> Demethylmenaquinol + Diphosphate + CO2 (R10757, EC 2.5.1.74). Catalysed by 1,4-dihydroxy-2-naphthoate polyprenyltransferase: FY030_01980.
Step 9: Demethylmenaquinol <=> Menaquinol. Demethylmenaquinol + S-Adenosyl-L-methionine <=> Menaquinol + S-Adenosyl-L-homocysteine (R09736, EC 2.1.1.163). Catalysed by demethylmenaquinone methyltransferase / 2-methoxy-6-polyprenyl-1,4-benzoquinol methylase: FY030_12470.

## Reaction sequence 43 (genes listed for only part of it)
Step 1: D-Ribulose 1,5-bisphosphate <=> 2-Phosphoglycolate + 3-Phospho-D-glycerate. Reaction R03140. No gene is listed for this step.
Step 2: 2-Phosphoglycolate <=> Glycolate. Reaction R01334. No gene is listed for this step.
Step 3: Glycolate + Oxygen <=> Glyoxylate + Hydrogen peroxide (R00475, EC 1.1.3.15). Catalysed by glycolate dehydrogenase FAD-linked subunit: FY030_03785, FY030_09490; glycolate dehydrogenase FAD-binding subunit: FY030_09495; glycolate dehydrogenase iron-sulfur subunit: FY030_09500.
Step 4: Hydrogen peroxide => Oxygen. 2 Hydrogen peroxide <=> Oxygen + 2 H2O (R00009, EC 1.11.1.6). Catalysed by catalase: FY030_15350.
Step 5: From the product of step 3: Glyoxylate + L-Glutamate <=> 2-Oxoglutarate + Glycine. Glycine + 2-Oxoglutarate <=> Glyoxylate + L-Glutamate (R00372, EC 2.6.1.44). Catalysed by alanine-glyoxylate transaminase / serine-glyoxylate transaminase / serine-pyruvate transaminase: FY030_07005.
- Alternative to step 5: Glyoxylate <=> Glycine. L-Alanine + Glyoxylate <=> Pyruvate + Glycine (R00369, EC 2.6.1.44). Catalysed by alanine-glyoxylate transaminase / serine-glyoxylate transaminase / serine-pyruvate transaminase: FY030_07005.
Step 6: Glycine <=> L-Serine. Reaction R00945 (FY030_02990), as in step 1 of reaction sequence 16.
Step 7: L-Serine + Glyoxylate <=> Hydroxypyruvate + Glycine. Reaction R00588 (FY030_07005), as in step 2 of reaction sequence 40.
Step 8: Hydroxypyruvate <=> D-Glycerate. Reaction R01388 (FY030_13890), as in step 3 of reaction sequence 40.
Step 9: D-Glycerate <=> 3-Phospho-D-glycerate. Reaction R01514. No gene is listed for this step.
Step 10: From the product of step 7: Glycine <=> Ammonia. Reaction R01221 (gcvP, lpdA, gcvT, gcvH), as in step 4 of reaction sequence 17.

## Reaction sequence 44 (genes listed for only part of it)
Step 1: L-Leucine <=> 4-Methyl-2-oxopentanoate. L-Leucine + 2-Oxoglutarate <=> 4-Methyl-2-oxopentanoate + L-Glutamate (R01090, EC 2.6.1.42). Catalysed by branched-chain amino acid aminotransferase: FY030_03270, FY030_07245.
Step 2: 4-Methyl-2-oxopentanoate + Enzyme N6-(lipoyl)lysine => [Dihydrolipoyllysine-residue (2-methylpropanoyl)transferase] S-(3-methylbutanoyl)dihydrolipoyllysine. 4-Methyl-2-oxopentanoate + Thiamin diphosphate <=> 3-Methyl-1-hydroxybutyl-ThPP + CO2 (R07601, EC 1.2.4.4). Catalysed by 2-oxoisovalerate dehydrogenase E1 component subunit alpha: pdhA (FY030_14145), pdhA (FY030_14810); 2-oxoisovalerate dehydrogenase E1 component subunit beta: FY030_14140, FY030_14815. Then: 3-Methyl-1-hydroxybutyl-ThPP + Enzyme N6-(lipoyl)lysine <=> [Dihydrolipoyllysine-residue (2-methylpropanoyl)transferase] S-(3-methylbutanoyl)dihydrolipoyllysine + Thiamin diphosphate (R07602, EC 1.2.4.4). Catalysed by 2-oxoisovalerate dehydrogenase E1 component subunit alpha: pdhA; 2-oxoisovalerate dehydrogenase E1 component subunit beta: FY030_14140, FY030_14815.
Step 3: [Dihydrolipoyllysine-residue (2-methylpropanoyl)transferase] S-(3-methylbutanoyl)dihydrolipoyllysine <=> 3-Methylbutanoyl-CoA + Enzyme N6-(dihydrolipoyl)lysine. 3-Methylbutanoyl-CoA + Enzyme N6-(dihydrolipoyl)lysine <=> CoA + [Dihydrolipoyllysine-residue (2-methylpropanoyl)transferase] S-(3-methylbutanoyl)dihydrolipoyllysine (R04097, EC 2.3.1.168). Catalysed by 2-oxoisovalerate dehydrogenase E2 component (dihydrolipoyl transacylase): FY030_14135, FY030_14820.
Step 4: Enzyme N6-(dihydrolipoyl)lysine <=> Enzyme N6-(lipoyl)lysine. Reaction R07618 (lpdA), as in step 4 of reaction sequence 25.
Step 5: From the product of step 3: 3-Methylbutanoyl-CoA <=> 3-Methylcrotonyl-CoA. Reaction R04095. No gene is listed for this step.
Step 6: 3-Methylcrotonyl-CoA <=> 3-Methylglutaconyl-CoA. Reaction R04138. No gene is listed for this step.
Step 7: 3-Methylglutaconyl-CoA <=> (S)-3-Hydroxy-3-methylglutaryl-CoA. Reaction R02085. No gene is listed for this step.
Step 8: (S)-3-Hydroxy-3-methylglutaryl-CoA <=> Acetoacetate. (S)-3-Hydroxy-3-methylglutaryl-CoA <=> Acetyl-CoA + Acetoacetate (R01360, EC 4.1.3.4). Catalysed by hydroxymethylglutaryl-CoA lyase: FY030_05790, FY030_12535.

## Reaction sequence 45
Step 1: UDP <=> dUDP. Reaction R02018 (FY030_04475), as in step 7 of reaction sequence 36.
Step 2: dUDP <=> dUTP. Reaction R02331 (FY030_03830), as in step 8 of reaction sequence 36.
Step 3: dUTP <=> dUMP. dUTP + H2O <=> dUMP + Diphosphate (R02100, EC 3.6.1.23). Catalysed by dUTP diphosphatase: FY030_06035.
Step 4: dUMP <=> dTMP. dUMP + 5,10-Methylenetetrahydrofolate <=> Dihydrofolate + dTMP (R02101, EC 2.1.1.45). Catalysed by thymidylate synthase: FY030_10595.
Step 5: dTMP <=> dTDP. ATP + dTMP <=> ADP + dTDP (R02094, EC 2.7.4.9). Catalysed by dTMP kinase: tmk (FY030_01685).
Step 6: dTDP <=> dTTP. ATP + dTDP <=> ADP + dTTP (R02093, EC 2.7.4.6). Catalysed by nucleoside-diphosphate kinase: FY030_03830.

## Reaction sequence 46 (genes listed for only part of it)
Step 1: Phosphoenolpyruvate + D-Erythrose 4-phosphate <=> 2-Dehydro-3-deoxy-D-arabino-heptonate 7-phosphate. Phosphoenolpyruvate + D-Erythrose 4-phosphate + H2O <=> 2-Dehydro-3-deoxy-D-arabino-heptonate 7-phosphate + Orthophosphate (R01826, EC 2.5.1.54). Catalysed by 3-deoxy-7-phosphoheptulonate synthase: FY030_05540.
Step 2: 2-Dehydro-3-deoxy-D-arabino-heptonate 7-phosphate <=> 3-Dehydroquinate. 2-Dehydro-3-deoxy-D-arabino-heptonate 7-phosphate <=> 3-Dehydroquinate + Orthophosphate (R03083, EC 4.2.3.4). Catalysed by 3-dehydroquinate synthase: FY030_08795.
Step 3: 3-Dehydroquinate <=> 3-Dehydroshikimate. 3-Dehydroquinate <=> 3-Dehydroshikimate + H2O (R03084, EC 4.2.1.10). Catalysed by 3-dehydroquinate dehydratase II: aroQ (FY030_05645).
Step 4: 3-Dehydroshikimate <=> Shikimate. Reaction R02413. No gene is listed for this step.
Step 5: Shikimate <=> Shikimate 3-phosphate. ATP + Shikimate <=> ADP + Shikimate 3-phosphate (R02412, EC 2.7.1.71). Catalysed by shikimate kinase: FY030_08800.
Step 6: Shikimate 3-phosphate <=> 5-O-(1-Carboxyvinyl)-3-phosphoshikimate. Phosphoenolpyruvate + Shikimate 3-phosphate <=> Orthophosphate + 5-O-(1-Carboxyvinyl)-3-phosphoshikimate (R03460, EC 2.5.1.19). Catalysed by 3-phosphoshikimate 1-carboxyvinyltransferase: FY030_10980.
Step 7: 5-O-(1-Carboxyvinyl)-3-phosphoshikimate <=> Chorismate. Reaction R01714. No gene is listed for this step.

## Reaction sequence 47 (genes listed for only part of it)
Step 1: D-Glucose 1-phosphate <=> ADP-glucose. Reaction R00948 (FY030_01050, glgC), as in step 3 of reaction sequence 19.
Step 2: ADP-glucose <=> Amylose. Reaction R02421. No gene is listed for this step.
Step 3: Amylose <=> Starch. Reaction R02110 (FY030_03130, FY030_15205), as in step 5 of reaction sequence 19.
Step 4: Starch <=> Maltodextrin. Starch + n H2O <=> (n+1) Maltodextrin (R11261, EC 3.2.1.68). Catalysed by isoamylase: glgX (FY030_03145), glgX (FY030_06410).
Step 5: Maltodextrin <=> 1-alpha-D-[(1->4)-alpha-D-Glucosyl](n-1)-alpha-D-glucopyranoside (R01824, EC 5.4.99.15). Catalysed by (1->4)-alpha-D-glucan 1-alpha-D-glucosylmutase: treY (FY030_13340).
Step 6: 1-alpha-D-[(1->4)-alpha-D-Glucosyl](n-1)-alpha-D-glucopyranoside <=> alpha,alpha-Trehalose. 1-alpha-D-[(1->4)-alpha-D-Glucosyl](n-1)-alpha-D-glucopyranoside + H2O <=> alpha,alpha-Trehalose + Maltodextrin (R11256, EC 3.2.1.141). Catalysed by maltooligosyltrehalose trehalohydrolase: treZ (FY030_13335).

## Reaction sequence 48 (genes listed for only part of it)
Step 1: Phenylacetic acid <=> Phenylacetyl-CoA. Reaction R02539. No gene is listed for this step.
Step 2: Phenylacetyl-CoA <=> 2-(1,2-Epoxy-1,2-dihydrophenyl)acetyl-CoA. Phenylacetyl-CoA + Oxygen + NADPH + H+ <=> 2-(1,2-Epoxy-1,2-dihydrophenyl)acetyl-CoA + H2O + NADP+ (R09838, EC 1.14.13.149). Catalysed by ring-1,2-phenylacetyl-CoA epoxidase subunit PaaA: paaA (FY030_03925); ring-1,2-phenylacetyl-CoA epoxidase subunit PaaB: FY030_03930; ring-1,2-phenylacetyl-CoA epoxidase subunit PaaC: paaC (FY030_03935); ring-1,2-phenylacetyl-CoA epoxidase subunit PaaD: paaJ (FY030_03940); ring-1,2-phenylacetyl-CoA epoxidase subunit PaaE: paaK (FY030_03945).
Step 3: 2-(1,2-Epoxy-1,2-dihydrophenyl)acetyl-CoA <=> 2-Oxepin-2(3H)-ylideneacetyl-CoA (R09837, EC 5.3.3.18). Catalysed by 2-(1,2-epoxy-1,2-dihydrophenyl)acetyl-CoA isomerase: FY030_11185.
Step 4: 2-Oxepin-2(3H)-ylideneacetyl-CoA <=> 3-Oxo-5,6-dehydrosuberyl-CoA semialdehyde. Reaction R09836. No gene is listed for this step.
Step 5: 3-Oxo-5,6-dehydrosuberyl-CoA semialdehyde <=> 3-Oxo-5,6-dehydrosuberyl-CoA. Reaction R09820. No gene is listed for this step.
Step 6: 3-Oxo-5,6-dehydrosuberyl-CoA <=> 5-Carboxy-2-pentenoyl-CoA. 3-Oxo-5,6-dehydrosuberyl-CoA + CoA <=> 5-Carboxy-2-pentenoyl-CoA + Acetyl-CoA (R09839, EC 2.3.1.223). Catalysed by 2-(1,2-epoxy-1,2-dihydrophenyl)acetyl-CoA isomerase: FY030_11185.
Step 7: 5-Carboxy-2-pentenoyl-CoA <=> (3S)-3-Hydroxyadipyl-CoA. 5-Carboxy-2-pentenoyl-CoA + H2O <=> (3S)-3-Hydroxyadipyl-CoA (R06942, EC 4.2.1.17). Catalysed by enoyl-CoA hydratase: FY030_03155.
Step 8: (3S)-3-Hydroxyadipyl-CoA <=> 3-Oxoadipyl-CoA. (3S)-3-Hydroxyadipyl-CoA + NAD+ <=> 3-Oxoadipyl-CoA + NADH + H+ (R06941, EC 1.1.1.157). Catalysed by 3-hydroxybutyryl-CoA dehydrogenase: FY030_01005, FY030_03080.
Step 9: 3-Oxoadipyl-CoA <=> Succinyl-CoA. Reaction R00829. No gene is listed for this step.

## Reaction sequence 49 (genes listed for only part of it)
Step 1: Oxaloacetate + Propanoyl-CoA <=> 2-Methylcitrate. Reaction R00931. No gene is listed for this step.
Step 2: 2-Methylcitrate <=> 2-Methyl-trans-aconitate. Reaction R11263. No gene is listed for this step.
Step 3: 2-Methyl-trans-aconitate <=> (Z)-But-2-ene-1,2,3-tricarboxylate. Reaction R11264. No gene is listed for this step.
Step 4: (Z)-But-2-ene-1,2,3-tricarboxylate <=> (2S,3R)-3-Hydroxybutane-1,2,3-tricarboxylate. (2S,3R)-3-Hydroxybutane-1,2,3-tricarboxylate <=> (Z)-But-2-ene-1,2,3-tricarboxylate + H2O (R04425, EC 4.2.1.99). Catalysed by aconitate hydratase A / 2-methylisocitrate dehydratase: FY030_06055.
Step 5: (2S,3R)-3-Hydroxybutane-1,2,3-tricarboxylate <=> Succinate. (2S,3R)-3-Hydroxybutane-1,2,3-tricarboxylate <=> Pyruvate + Succinate (R00409, EC 4.1.3.30). Catalysed by isocitrate/methylisocitrate lyase: aceA.
Step 6: Succinate <=> Fumarate. Reaction R02164 (FY030_02340, FY030_02345, FY030_02335), as in step 8 of reaction sequence 31.
Step 7: Fumarate <=> (S)-Malate. Reaction R01082 (fumC), as in step 9 of reaction sequence 31.
Step 8: (S)-Malate <=> Oxaloacetate. Reaction R00342 (FY030_10785), as in step 6 of reaction sequence 10.

## Reaction sequence 50 (genes listed for only part of it)
Step 1: Chorismate <=> Anthranilate. Reaction R00985 or R00986. No gene is listed for this step.
Step 2: Anthranilate <=> N-(5-Phospho-D-ribosyl)anthranilate. N-(5-Phospho-D-ribosyl)anthranilate + Diphosphate <=> Anthranilate + 5-Phospho-alpha-D-ribose 1-diphosphate (R01073, EC 2.4.2.18). Catalysed by anthranilate phosphoribosyltransferase: trpD (FY030_05465).
Step 3: N-(5-Phospho-D-ribosyl)anthranilate <=> 1-(2-Carboxyphenylamino)-1-deoxy-D-ribulose 5-phosphate (R03509, EC 5.3.1.24). Catalysed by phosphoribosyl isomerase A: FY030_09020.
Step 4: 1-(2-Carboxyphenylamino)-1-deoxy-D-ribulose 5-phosphate <=> Indoleglycerol phosphate. 1-(2-Carboxyphenylamino)-1-deoxy-D-ribulose 5-phosphate <=> Indoleglycerol phosphate + CO2 + H2O (R03508, EC 4.1.1.48). Catalysed by indole-3-glycerol phosphate synthase: trpC (FY030_08635).
Step 5: Indoleglycerol phosphate <=> L-Tryptophan. L-Serine + Indoleglycerol phosphate <=> L-Tryptophan + D-Glyceraldehyde 3-phosphate + H2O (R02722, EC 4.2.1.20). Catalysed by tryptophan synthase alpha chain: FY030_08625; tryptophan synthase beta chain: trpB (FY030_08630).

## Reaction sequence 51 (genes listed for only part of it)
Step 1: L-Tyrosine <=> 3-(4-Hydroxyphenyl)pyruvate. L-Tyrosine + 2-Oxoglutarate <=> 3-(4-Hydroxyphenyl)pyruvate + L-Glutamate (R00734, EC 2.6.1.1, 2.6.1.9). Catalysed by aspartate aminotransferase: FY030_12045, FY030_13885; histidinol-phosphate aminotransferase: hisC.
Step 2: 3-(4-Hydroxyphenyl)pyruvate <=> Homogentisate. 3-(4-Hydroxyphenyl)pyruvate + Oxygen <=> Homogentisate + CO2 (R02521, EC 1.13.11.27). Catalysed by 4-hydroxyphenylpyruvate dioxygenase: hppD (FY030_10135).
Step 3: Homogentisate <=> 4-Maleylacetoacetate. Homogentisate + Oxygen <=> 4-Maleylacetoacetate (R02519, EC 1.13.11.5). Catalysed by homogentisate 1,2-dioxygenase: FY030_10115.
Step 4: 4-Maleylacetoacetate <=> 4-Fumarylacetoacetate. Reaction R03181. No gene is listed for this step.
Step 5: 4-Fumarylacetoacetate <=> Acetoacetate + Fumarate. Acetoacetate + Fumarate <=> 4-Fumarylacetoacetate + H2O (R01364, EC 3.7.1.2). Catalysed by fumarylacetoacetase: fahA (FY030_10125).

## Reaction sequence 52 (genes listed for only part of it)
Step 1: Nitrate <=> Nitrite. Nitrite + Acceptor + H2O <=> Nitrate + Reduced acceptor (R00798, EC 1.7.99.-). Catalysed by nitrate reductase / nitrite oxidoreductase, alpha subunit: FY030_15160; nitrate reductase / nitrite oxidoreductase, beta subunit: narH (FY030_15155); nitrate reductase gamma subunit: narI (FY030_15145).
Step 2: Nitrite <=> Nitric oxide. Nitric oxide + H2O + Ferricytochrome c <=> Nitrite + Ferrocytochrome c + H+ (R00783, EC 1.7.2.1). Catalysed by nitrite reductase (NO-forming): FY030_15195. Alternatively: Nitric oxide + H2O + Oxidized azurin <=> Nitrite + Reduced azurin + H+ (R00785, EC 1.7.2.1). Catalysed by nitrite reductase (NO-forming): FY030_15195.
Step 3: Nitric oxide <=> Nitrous oxide. 2 Nitric oxide + 2 Ferrocytochrome c + 2 H+ <=> Nitrous oxide + 2 Ferricytochrome c + H2O (R00294, EC 1.7.2.5). Catalysed by nitric oxide reductase subunit B: FY030_08120.
Step 4: Nitrous oxide <=> Nitrogen. Reaction R02804. No gene is listed for this step.

## Reaction sequence 53 (genes listed for only part of it)
Step 1: Acetyl-CoA <=> Malonyl-CoA. ATP + Acetyl-CoA + HCO3- <=> ADP + Orthophosphate + Malonyl-CoA (R00742, EC 6.4.1.2). Catalysed by acetyl-CoA/propionyl-CoA/long-chain acyl-CoA carboxylase, biotin carboxylase, biotin carboxyl carrier protein: FY030_10630.
Step 2: Malonyl-CoA <=> Malonyl-[acyl-carrier protein]. Malonyl-CoA + Acyl-carrier protein <=> CoA + Malonyl-[acyl-carrier protein] (R01626, EC 2.3.1.39). Catalysed by [acyl-carrier-protein] S-malonyltransferase: FY030_09145.
Step 3: From the substrate of step 1: Acetyl-CoA <=> Acetyl-[acyl-carrier protein]. Reaction R01624. No gene is listed for this step.
Step 4: Acetyl-[acyl-carrier protein] + Malonyl-[acyl-carrier protein] <=> Acetoacetyl-[acp]. Acetyl-[acyl-carrier protein] + Malonyl-[acyl-carrier protein] <=> Acetoacetyl-[acp] + CO2 + Acyl-carrier protein (R04355, EC 2.3.1.179). Catalysed by 3-oxoacyl-[acyl-carrier-protein] synthase II: fabF (FY030_09160).
- Alternative to steps 3-4: Acetyl-CoA + Malonyl-[acyl-carrier protein] <=> Acetoacetyl-[acp]. Acetyl-CoA + Malonyl-[acyl-carrier protein] <=> Acetoacetyl-[acp] + CoA + CO2 (R10707, EC 2.3.1.180). Catalysed by 3-oxoacyl-[acyl-carrier-protein] synthase III: FY030_09150.

## Reaction sequence 54 (genes listed for only part of it)
Step 1: GTP <=> (8S)-3',8-Cyclo-7,8-dihydroguanosine 5'-triphosphate. GTP + S-Adenosyl-L-methionine + Reduced acceptor <=> (8S)-3',8-Cyclo-7,8-dihydroguanosine 5'-triphosphate + 5'-Deoxyadenosine + L-Methionine + Acceptor (R09394, EC 4.1.99.22). Catalysed by GTP 3',8-cyclase: moaA (FY030_15125).
Step 2: (8S)-3',8-Cyclo-7,8-dihydroguanosine 5'-triphosphate <=> Precursor Z. (8S)-3',8-Cyclo-7,8-dihydroguanosine 5'-triphosphate + H2O <=> Precursor Z + Diphosphate (R11372, EC 4.6.1.17). Catalysed by cyclic pyranopterin monophosphate synthase: moaC (FY030_02290).
Step 3: Precursor Z <=> Molybdopterin. Precursor Z + 2 Thiocarboxy-[sulfur-carrier protein] <=> Molybdopterin + 2 Sulfur-carrier protein (R09395, EC 2.8.1.12). Catalysed by molybdopterin synthase catalytic subunit: FY030_11040.
Step 4: Molybdopterin <=> Adenylated molybdopterin. Reaction R09726. No gene is listed for this step.
Step 5: Adenylated molybdopterin <=> Molybdoenzyme molybdenum cofactor. Adenylated molybdopterin + Molybdate <=> Molybdoenzyme molybdenum cofactor + AMP + H2O (R09735, EC 2.10.1.1). Catalysed by molybdopterin molybdotransferase: FY030_02285.

## Reaction sequence 55 (genes listed for only part of it)
Step 1: AMP <=> IMP. Reaction R00181. No gene is listed for this step.
Step 2: IMP <=> Inosine. IMP + H2O <=> Inosine + Orthophosphate (R01126, EC 3.1.3.5). Catalysed by 5'-nucleotidase: FY030_00560.
Step 3: From the substrate of step 1: AMP <=> Adenosine. AMP + H2O <=> Adenosine + Orthophosphate (R00183, EC 3.1.3.5). Catalysed by 5'-nucleotidase: FY030_00560.
Step 4: Adenosine <=> Inosine. Adenosine + H2O <=> Inosine + Ammonia (R01560, EC 3.5.4.4). Catalysed by adenosine deaminase: FY030_10695, FY030_12085; purine-nucleoside/S-methyl-5'-thioadenosine phosphorylase / adenosine deaminase: FY030_04925.
Step 5: Inosine <=> Hypoxanthine. Inosine + Orthophosphate <=> Hypoxanthine + alpha-D-Ribose 1-phosphate (R01863, EC 2.4.2.1). Catalysed by purine-nucleoside phosphorylase: FY030_10640; purine-nucleoside phosphorylase: deoD (FY030_01020); purine-nucleoside/S-methyl-5'-thioadenosine phosphorylase / adenosine deaminase: FY030_04925.
Step 6: Hypoxanthine <=> Xanthine. Reaction R01768 or R01769. No gene is listed for this step.
Step 7: Xanthine <=> Urate. Reaction R02103 or R02107. No gene is listed for this step.

## Reaction sequence 56
Step 1: Chorismate <=> Prephenate (R01715, EC 5.4.99.5). Catalysed by chorismate mutase / prephenate dehydrogenase: tyrA (FY030_03560).
Step 2: Prephenate <=> Phenylpyruvate. Prephenate <=> Phenylpyruvate + H2O + CO2 (R01373, EC 4.2.1.51). Catalysed by prephenate dehydratase: pheA (FY030_02850).
Step 3: Phenylpyruvate <=> L-Phenylalanine. L-Phenylalanine + 2-Oxoglutarate <=> Phenylpyruvate + L-Glutamate (R00694, EC 2.6.1.1, 2.6.1.9). Catalysed by aspartate aminotransferase: FY030_12045, FY030_13885; histidinol-phosphate aminotransferase: hisC.

## Reaction sequence 57
Step 1: Dimethylallyl diphosphate + Isopentenyl diphosphate <=> Geranyl diphosphate. Dimethylallyl diphosphate + Isopentenyl diphosphate <=> Diphosphate + Geranyl diphosphate (R01658, EC 2.5.1.1). Catalysed by geranylgeranyl diphosphate synthase, type I: FY030_00340, FY030_05575.
Step 2: Geranyl diphosphate + Isopentenyl diphosphate <=> trans,trans-Farnesyl diphosphate. Geranyl diphosphate + Isopentenyl diphosphate <=> Diphosphate + trans,trans-Farnesyl diphosphate (R02003, EC 2.5.1.10). Catalysed by geranylgeranyl diphosphate synthase, type I: FY030_00340, FY030_05575.
Step 3: trans,trans-Farnesyl diphosphate + Isopentenyl diphosphate <=> Geranylgeranyl diphosphate. trans,trans-Farnesyl diphosphate + Isopentenyl diphosphate <=> Diphosphate + Geranylgeranyl diphosphate (R02061, EC 2.5.1.29). Catalysed by geranylgeranyl diphosphate synthase, type I: FY030_00340, FY030_05575.

## Reaction sequence 58 (genes listed for only part of it)
Step 1: L-Methionine <=> S-Adenosyl-L-methionine. Orthophosphate + Diphosphate + S-Adenosyl-L-methionine <=> ATP + L-Methionine + H2O (R00177, EC 2.5.1.6). Catalysed by S-adenosylmethionine synthetase: FY030_08710.
Step 2: S-Adenosyl-L-methionine <=> S-Adenosyl-L-homocysteine. S-Adenosyl-L-methionine + DNA cytosine <=> S-Adenosyl-L-homocysteine + 5-Methylcytosine in DNA (R04858, EC 2.1.1.37). Catalysed by DNA (cytosine-5)-methyltransferase 1: dcm (FY030_04480).
Step 3: S-Adenosyl-L-homocysteine <=> L-Homocysteine. S-Adenosyl-L-homocysteine + H2O <=> Adenosine + L-Homocysteine (R00192, EC 3.13.2.1). Catalysed by adenosylhomocysteinase: FY030_04135.
Step 4: L-Serine + L-Homocysteine <=> L-Cystathionine. Reaction R01290. No gene is listed for this step.

## Reaction sequence 59 (genes listed for only part of it)
Step 1: L-Histidine <=> Urocanate. L-Histidine <=> Urocanate + Ammonia (R01168, EC 4.3.1.3). Catalysed by histidine ammonia-lyase: hutH (FY030_14915).
Step 2: Urocanate <=> 4-Imidazolone-5-propanoate. 4-Imidazolone-5-propanoate <=> Urocanate + H2O (R02914, EC 4.2.1.49). Catalysed by urocanate hydratase: FY030_04790.
Step 3: 4-Imidazolone-5-propanoate <=> N-Formimino-L-glutamate. 4-Imidazolone-5-propanoate + H2O <=> N-Formimino-L-glutamate (R02288, EC 3.5.2.7). Catalysed by imidazolonepropionase: FY030_04770.
Step 4: N-Formimino-L-glutamate <=> N-Formyl-L-glutamate. Reaction R02286. No gene is listed for this step.
Step 5: N-Formyl-L-glutamate <=> L-Glutamate. Reaction R00525. No gene is listed for this step.

## Reaction sequence 60
Step 1: Propanoyl-CoA <=> (S)-Methylmalonyl-CoA. ATP + Propanoyl-CoA + HCO3- <=> ADP + Orthophosphate + (S)-Methylmalonyl-CoA (R01859, EC 6.4.1.3). Catalysed by acetyl-CoA/propionyl-CoA/long-chain acyl-CoA carboxylase, biotin carboxylase, biotin carboxyl carrier protein: FY030_10630; propionyl-CoA/long-chain acyl-CoA carboxylase carboxyl transferase subunit: FY030_03975; acyl-CoA carboxylase epsilon subunit: FY030_03970.
Step 2: (S)-Methylmalonyl-CoA <=> (R)-Methylmalonyl-CoA. (R)-Methylmalonyl-CoA <=> (S)-Methylmalonyl-CoA (R02765, EC 5.1.99.1). Catalysed by methylmalonyl-CoA/ethylmalonyl-CoA epimerase: mce (FY030_03090).
Step 3: (R)-Methylmalonyl-CoA <=> Succinyl-CoA (R00833, EC 5.4.99.2). Catalysed by methylmalonyl-CoA mutase, N-terminal domain: FY030_10755, FY030_15395.

## Reaction sequence 61 (genes listed for only part of it)
Step 1: Pyruvate <=> (R)-2-Methylmalate. Reaction R07399. No gene is listed for this step.
Step 2: (R)-2-Methylmalate <=> 2-Methylmaleate. (R)-2-Methylmalate <=> 2-Methylmaleate + H2O (R03896, EC 4.2.1.35). Catalysed by 3-isopropylmalate/(R)-2-methylmalate dehydratase large subunit: leuC (FY030_02825); 3-isopropylmalate/(R)-2-methylmalate dehydratase small subunit: leuD (FY030_02820).
Step 3: 2-Methylmaleate <=> D-erythro-3-Methylmalate. 2-Methylmaleate + H2O <=> D-erythro-3-Methylmalate (R03898, EC 4.2.1.35). Catalysed by 3-isopropylmalate/(R)-2-methylmalate dehydratase large subunit: leuC; 3-isopropylmalate/(R)-2-methylmalate dehydratase small subunit: leuD.
Step 4: D-erythro-3-Methylmalate <=> 2-Oxobutanoate. 2-Oxobutanoate + CO2 + NADH + H+ <=> D-erythro-3-Methylmalate + NAD+ (R00994, EC 1.1.1.85). Catalysed by 3-isopropylmalate dehydrogenase: FY030_02830.

## Reaction sequence 62 (genes listed for only part of it)
Step 1: 3-Methyl-2-oxobutanoic acid + Acetyl-CoA <=> alpha-Isopropylmalate. Reaction R01213. No gene is listed for this step.
Step 2: alpha-Isopropylmalate => (2R,3S)-3-Isopropylmalate. alpha-Isopropylmalate <=> 2-Isopropylmaleate + H2O (R03968, EC 4.2.1.33). Catalysed by 3-isopropylmalate/(R)-2-methylmalate dehydratase large subunit: leuC; 3-isopropylmalate/(R)-2-methylmalate dehydratase small subunit: leuD. Then: (2R,3S)-3-Isopropylmalate <=> 2-Isopropylmaleate + H2O (R04001, EC 4.2.1.33). Catalysed by 3-isopropylmalate/(R)-2-methylmalate dehydratase large subunit: leuC; 3-isopropylmalate/(R)-2-methylmalate dehydratase small subunit: leuD.
Step 3: (2R,3S)-3-Isopropylmalate <=> 4-Methyl-2-oxopentanoate. (2R,3S)-3-Isopropylmalate + NAD+ <=> (2S)-2-Isopropyl-3-oxosuccinate + NADH + H+ (R04426, EC 1.1.1.85). Catalysed by 3-isopropylmalate dehydrogenase: FY030_02830. Then: 4-Methyl-2-oxopentanoate + CO2 <=> (2S)-2-Isopropyl-3-oxosuccinate (R01652). Non-enzymatic.

## Reaction sequence 63 (genes listed for only part of it)
Step 1: Glycine + NAD+ <=> ADP-5-ethyl-4-methylthiazole-2-carboxylate. Reaction R12026. No gene is listed for this step.
Step 2: ADP-5-ethyl-4-methylthiazole-2-carboxylate <=> 2-(2-Carboxy-4-methylthiazol-5-yl)ethyl phosphate. Reaction R10711. No gene is listed for this step.
Step 3: New starting compound: Aminoimidazole ribotide <=> 4-Amino-2-methyl-5-(phosphooxymethyl)pyrimidine. Reaction R03472. No gene is listed for this step.
Step 4: 4-Amino-2-methyl-5-(phosphooxymethyl)pyrimidine <=> 4-Amino-5-hydroxymethyl-2-methylpyrimidine diphosphate. Reaction R04509 (thiD), as in step 3 of reaction sequence 22.
Step 5: 4-Amino-5-hydroxymethyl-2-methylpyrimidine diphosphate + 2-(2-Carboxy-4-methylthiazol-5-yl)ethyl phosphate <=> Thiamin monophosphate. 4-Amino-5-hydroxymethyl-2-methylpyrimidine diphosphate + 2-(2-Carboxy-4-methylthiazol-5-yl)ethyl phosphate <=> Thiamin monophosphate + Diphosphate + CO2 (R10712, EC 2.5.1.3). Catalysed by thiamine-phosphate pyrophosphorylase: thiE.
Step 6: Thiamin monophosphate <=> Thiamin diphosphate. ATP + Thiamin monophosphate <=> ADP + Thiamin diphosphate (R00617, EC 2.7.4.16). Catalysed by thiamine-monophosphate kinase: thiL (FY030_10015).

## Reaction sequence 64 (genes listed for only part of it)
Step 1: D-Galactose <=> alpha-D-Galactose. Reaction R10619. No gene is listed for this step.
Step 2: alpha-D-Galactose <=> alpha-D-Galactose 1-phosphate. ATP + alpha-D-Galactose <=> ADP + alpha-D-Galactose 1-phosphate (R01092, EC 2.7.1.6). Catalysed by galactokinase: galK (FY030_07230).
Step 3: alpha-D-Galactose 1-phosphate + UDP-glucose <=> UDP-alpha-D-galactose + D-Glucose 1-phosphate. Reaction R00955. No gene is listed for this step.
Step 4: UDP-alpha-D-galactose <=> UDP-glucose. UDP-glucose <=> UDP-alpha-D-galactose (R00291, EC 5.1.3.2). Catalysed by UDP-glucose 4-epimerase: galE (FY030_00965).

## Reaction sequence 65 (genes listed for only part of it)
Step 1: GMP <=> Guanosine. GMP + H2O <=> Guanosine + Orthophosphate (R01227, EC 3.1.3.5). Catalysed by 5'-nucleotidase: FY030_00560.
Step 2: Guanosine <=> Guanine. Guanosine + Orthophosphate <=> Guanine + alpha-D-Ribose 1-phosphate (R02147, EC 2.4.2.1). Catalysed by purine-nucleoside phosphorylase: FY030_10640; purine-nucleoside phosphorylase: deoD; purine-nucleoside/S-methyl-5'-thioadenosine phosphorylase / adenosine deaminase: FY030_04925.
Step 3: Guanine <=> Xanthine. Reaction R01676. No gene is listed for this step.
Step 4: Xanthine <=> Urate. Reaction R02103 or R02107. No gene is listed for this step.

## Reaction sequence 66 (genes listed for only part of it)
Step 1: Lycopene <=> gamma-Carotene (R05341, EC 5.5.1.19). Catalysed by lycopene beta-cyclase: FY030_00405.
Step 2: gamma-Carotene <=> beta-Carotene (R03824, EC 5.5.1.19). Catalysed by lycopene beta-cyclase: FY030_00405.
Step 3: beta-Carotene => beta-Cryptoxanthin. Reaction R07558. No gene is listed for this step.
Step 4: beta-Cryptoxanthin => Zeaxanthin. Reaction R07559. No gene is listed for this step.

## Further reactions
- Acetoacetyl-[acp] <=> (3R)-3-Hydroxybutanoyl-[acyl-carrier protein]. (3R)-3-Hydroxybutanoyl-[acyl-carrier protein] + NADP+ <=> Acetoacetyl-[acp] + NADPH + H+ (R04533, EC 1.1.1.100). Catalysed by 3-oxoacyl-[acyl-carrier protein] reductase: FY030_00080, FY030_08325, FY030_08345, FY030_12125, FY030_15415.
- Butyryl-[acp] + Malonyl-[acyl-carrier protein] <=> 3-Oxohexanoyl-[acp]. Butyryl-[acp] + Malonyl-[acyl-carrier protein] <=> 3-Oxohexanoyl-[acp] + CO2 + Acyl-carrier protein (R04952, EC 2.3.1.179). Catalysed by 3-oxoacyl-[acyl-carrier-protein] synthase II: fabF.
- 3-Oxohexanoyl-[acp] <=> (3R)-3-Hydroxyhexanoyl-[acyl-carrier protein]. (3R)-3-Hydroxyhexanoyl-[acyl-carrier protein] + NADP+ <=> 3-Oxohexanoyl-[acp] + NADPH + H+ (R04953, EC 1.1.1.100). Catalysed by 3-oxoacyl-[acyl-carrier protein] reductase: FY030_00080, FY030_08325, FY030_08345, FY030_12125, FY030_15415.
- Hexanoyl-[acp] + Malonyl-[acyl-carrier protein] <=> 3-Oxooctanoyl-[acp]. Hexanoyl-[acp] + Malonyl-[acyl-carrier protein] <=> 3-Oxooctanoyl-[acp] + CO2 + Acyl-carrier protein (R04957, EC 2.3.1.179). Catalysed by 3-oxoacyl-[acyl-carrier-protein] synthase II: fabF.
- 3-Oxooctanoyl-[acp] <=> (3R)-3-Hydroxyoctanoyl-[acyl-carrier protein]. (3R)-3-Hydroxyoctanoyl-[acyl-carrier protein] + NADP+ <=> 3-Oxooctanoyl-[acp] + NADPH + H+ (R04536, EC 1.1.1.100). Catalysed by 3-oxoacyl-[acyl-carrier protein] reductase: FY030_00080, FY030_08325, FY030_08345, FY030_12125, FY030_15415.
- Octanoyl-[acp] + Malonyl-[acyl-carrier protein] <=> 3-Oxodecanoyl-[acp]. Octanoyl-[acp] + Malonyl-[acyl-carrier protein] <=> 3-Oxodecanoyl-[acp] + CO2 + Acyl-carrier protein (R04960, EC 2.3.1.179). Catalysed by 3-oxoacyl-[acyl-carrier-protein] synthase II: fabF.
- 3-Oxodecanoyl-[acp] <=> (3R)-3-Hydroxydecanoyl-[acyl-carrier protein]. (3R)-3-Hydroxydecanoyl-[acyl-carrier protein] + NADP+ <=> 3-Oxodecanoyl-[acp] + NADPH (R04534, EC 1.1.1.100). Catalysed by 3-oxoacyl-[acyl-carrier protein] reductase: FY030_00080, FY030_08325, FY030_08345, FY030_12125, FY030_15415.
- Decanoyl-[acp] + Malonyl-[acyl-carrier protein] <=> 3-Oxododecanoyl-[acp]. Decanoyl-[acp] + Malonyl-[acyl-carrier protein] <=> 3-Oxododecanoyl-[acp] + CO2 + Acyl-carrier protein (R04963, EC 2.3.1.179). Catalysed by 3-oxoacyl-[acyl-carrier-protein] synthase II: fabF.
- 3-Oxododecanoyl-[acp] <=> (3R)-3-Hydroxydodecanoyl-[acyl-carrier protein]. (3R)-3-Hydroxydodecanoyl-[acyl-carrier protein] + NADP+ <=> 3-Oxododecanoyl-[acp] + NADPH + H+ (R04964, EC 1.1.1.100). Catalysed by 3-oxoacyl-[acyl-carrier protein] reductase: FY030_00080, FY030_08325, FY030_08345, FY030_12125, FY030_15415.
- Dodecanoyl-[acyl-carrier protein] + Malonyl-[acyl-carrier protein] <=> 3-Oxotetradecanoyl-[acp]. Dodecanoyl-[acyl-carrier protein] + Malonyl-[acyl-carrier protein] <=> 3-Oxotetradecanoyl-[acp] + CO2 + Acyl-carrier protein (R04726, EC 2.3.1.179). Catalysed by 3-oxoacyl-[acyl-carrier-protein] synthase II: fabF.
- 3-Oxotetradecanoyl-[acp] <=> (3R)-3-Hydroxytetradecanoyl-[acyl-carrier protein]. (3R)-3-Hydroxytetradecanoyl-[acyl-carrier protein] + NADP+ <=> 3-Oxotetradecanoyl-[acp] + NADPH + H+ (R04566, EC 1.1.1.100). Catalysed by 3-oxoacyl-[acyl-carrier protein] reductase: FY030_00080, FY030_08325, FY030_08345, FY030_12125, FY030_15415.
- Tetradecanoyl-[acp] + Malonyl-[acyl-carrier protein] <=> 3-Oxohexadecanoyl-[acp]. Tetradecanoyl-[acp] + Malonyl-[acyl-carrier protein] <=> 3-Oxohexadecanoyl-[acp] + CO2 + Acyl-carrier protein (R04968, EC 2.3.1.179). Catalysed by 3-oxoacyl-[acyl-carrier-protein] synthase II: fabF.
- 3-Oxohexadecanoyl-[acp] <=> (3R)-3-Hydroxypalmitoyl-[acyl-carrier protein]. (3R)-3-Hydroxypalmitoyl-[acyl-carrier protein] + NADP+ <=> 3-Oxohexadecanoyl-[acp] + NADPH + H+ (R04543, EC 1.1.1.100). Catalysed by 3-oxoacyl-[acyl-carrier protein] reductase: FY030_00080, FY030_08325, FY030_08345, FY030_12125, FY030_15415.
- Palmitoyl-CoA <=> trans-Hexadec-2-enoyl-CoA. Palmitoyl-CoA + FAD <=> trans-Hexadec-2-enoyl-CoA + FADH2 (R01279, EC 1.3.3.6). Catalysed by acyl-CoA oxidase: FY030_12140.
- trans-Hexadec-2-enoyl-CoA <=> (S)-3-Hydroxyhexadecanoyl-CoA. (S)-3-Hydroxyhexadecanoyl-CoA <=> trans-Hexadec-2-enoyl-CoA + H2O (R04738, EC 4.2.1.17). Catalysed by enoyl-CoA hydratase: FY030_03155.
- Tetradecanoyl-CoA <=> trans-Tetradec-2-enoyl-CoA. Tetradecanoyl-CoA + FAD <=> trans-Tetradec-2-enoyl-CoA + FADH2 (R03990, EC 1.3.3.6). Catalysed by acyl-CoA oxidase: FY030_12140.
- trans-Tetradec-2-enoyl-CoA <=> (S)-3-Hydroxytetradecanoyl-CoA. (S)-3-Hydroxytetradecanoyl-CoA <=> trans-Tetradec-2-enoyl-CoA + H2O (R04740, EC 4.2.1.17). Catalysed by enoyl-CoA hydratase: FY030_03155.
- Lauroyl-CoA <=> 2-trans-Dodecenoyl-CoA. Lauroyl-CoA + FAD <=> 2-trans-Dodecenoyl-CoA + FADH2 (R03857, EC 1.3.3.6). Catalysed by acyl-CoA oxidase: FY030_12140.
- 2-trans-Dodecenoyl-CoA <=> (S)-3-Hydroxydodecanoyl-CoA. (S)-3-Hydroxydodecanoyl-CoA <=> 2-trans-Dodecenoyl-CoA + H2O (R04170, EC 4.2.1.17). Catalysed by enoyl-CoA hydratase: FY030_03155.
- Decanoyl-CoA <=> trans-Dec-2-enoyl-CoA. Decanoyl-CoA + FAD <=> trans-Dec-2-enoyl-CoA + FADH2 (R04754, EC 1.3.3.6). Catalysed by acyl-CoA oxidase: FY030_12140.
- trans-Dec-2-enoyl-CoA <=> (S)-Hydroxydecanoyl-CoA. (S)-Hydroxydecanoyl-CoA <=> trans-Dec-2-enoyl-CoA + H2O (R04744, EC 4.2.1.17). Catalysed by enoyl-CoA hydratase: FY030_03155.
- Octanoyl-CoA <=> trans-Oct-2-enoyl-CoA. Octanoyl-CoA + FAD <=> trans-Oct-2-enoyl-CoA + FADH2 (R03777, EC 1.3.3.6). Catalysed by acyl-CoA oxidase: FY030_12140.
- trans-Oct-2-enoyl-CoA <=> (S)-3-Hydroxyoctanoyl-CoA. (S)-3-Hydroxyoctanoyl-CoA <=> trans-Oct-2-enoyl-CoA + H2O (R04746, EC 4.2.1.17). Catalysed by enoyl-CoA hydratase: FY030_03155.

This pathway is Metabolic pathways - Ornithinimicrobium pratense.
KEGG pathway serw01100
